Riboflavin metabolism in an organism or community that the file does not name
Subsystem of SRR9220115.asm1 (Gibbons-Lab/2021_microbiome_course_data), a genome-scale metabolic model of an organism or community that the file does not name. It holds 3 reactions and 7 genes.
The model file names no subsystems; reactions are grouped by the subsystem or pathway that their identifiers have in BiGG, VMH, KEGG or MetaCyc, so a group may be only a fragment of its pathway.

- FMN C17H19N4O9P + H2O => Phosphate + Riboflavin C17H20N4O6 in the cytosol. Acid phosphatase (FMN) (EC 3.1.3.102, 3.1.3.2), encoded by k141_191_33 or k141_249_15 or k141_34_90 or k141_67_46.
- GTP + 3 H2O => 2 5 Diamino 6 hydroxy 4 5 phosphoribosylamino pyrimidine + Formate + 2 H+ + Diphosphate in the cytosol. GTP cyclohydrolase II, encoded by k141_283_23 or k141_68_32.
- 2 5 Diamino 6 hydroxy 4 5 phosphoribosylamino pyrimidine + H2O + H+ => 5-Amino-6-(5'-phosphoribosylamino)uracil + Ammonium in the cytosol. Diaminohydroxyphosphoribosylaminopyrimidine deaminase, encoded by k141_241_33.